A KEGG organism pathway
Organism: Mycobacterium heckeshornense (Prokaryotes > Bacteria > Actinomycetota > Mycobacterium)
Derived from the reference map by orthology, which does not show that the pathway is active here.

## Reaction sequence 1
1. Sulfate => Adenylyl sulfate. ATP + Sulfate <=> Diphosphate + Adenylyl sulfate (R00529, EC 2.7.7.4). Catalysed by bifunctional enzyme CysN/CysC: cysN (JMUB5695_01658), JMUB5695_04303; sulfate adenylyltransferase subunit 2: JMUB5695_01657, JMUB5695_04304.
2. Adenylyl sulfate => 3'-Phosphoadenylyl sulfate. ATP + Adenylyl sulfate <=> ADP + 3'-Phosphoadenylyl sulfate (R00509, EC 2.7.1.25). Catalysed by bifunctional enzyme CysN/CysC: cysN, JMUB5695_04303.
3. 3'-Phosphoadenylyl sulfate => Sulfite. Thioredoxin + 3'-Phosphoadenylyl sulfate <=> Thioredoxin disulfide + Sulfite + Adenosine 3',5'-bisphosphate (R02021, EC 1.8.4.8). Catalysed by phosphoadenosine phosphosulfate reductase: cysH (JMUB5695_01970).
4. Sulfite => Hydrogen sulfide. Hydrogen sulfide + 3 NADP+ + 3 H2O <=> Sulfite + 3 NADPH + 3 H+ (R00858, EC 1.8.1.2). Catalysed by sulfite reductase (NADPH) flavoprotein alpha-component: napA (JMUB5695_04431). Alternatively: Hydrogen sulfide + 6 Oxidized ferredoxin + 3 H2O <=> Sulfite + 6 Reduced ferredoxin + 6 H+ (R00859, EC 1.8.7.1). Catalysed by sulfite reductase (ferredoxin): sir (JMUB5695_01971).

## Further reactions
- Hydrogen sulfide => L-Cysteine. O-Acetyl-L-serine + Hydrogen sulfide <=> L-Cysteine + Acetate (R00897, EC 2.5.1.47). Catalysed by cysteine synthase: JMUB5695_00348.

This pathway is Sulfur cycle - Mycobacterium heckeshornense.
KEGG pathway mhek01320
Class: Pathway map

## Modules complete in this genome
- Assimilatory sulfate reduction, sulfate => H2S (M00176)
